NT5068 (franciscozorrilla/melanie_screen_GEMs): Nitrogen metabolism
Organism: an organism or community that the file does not name
7 reactions and 5 genes.
The model file names no subsystems; reactions are grouped by the subsystem or pathway that their identifiers have in BiGG, VMH, KEGG or MetaCyc, so a group may be only a fragment of its pathway.

reaction | equation | compartment | EC | gene rule | PMID
CBMKr: Carbamate kinase | ATP + CO2 + Ammonium <-> ADP + Carbamoyl phosphate + 2 H+ | cytosol | 2.7.2.2 | NZ_CP019962_1_3725 | -
NHFRBO: NADH:flavorubredoxin oxidoreductase | H+ + NADH + 2 Nitric oxide -> H2O + Nitrous oxide + NAD+ | cytosol | 1.7.1.14 | NZ_CP019962_1_2743 | -
N2OR: Nitrous oxide reductase (nadh) | H+ + Nitrous oxide + NADH -> H2O + NAD+ + Nitrogen | cytosol | 1.7.99.6 | - | -
NIT1b: Nitrogenase | 16 ATP + 16 H2O + 4 Ferredoxin (reduced form 4:2) + Nitrogen -> 16 ADP + 6 H+ + H2 + 2 Ammonium + 16 Phosphate + 4 Ferredoxin (oxidized form 4:2) | cytosol | - | NZ_CP019962_1_3131 | -
NODOy: Nitric oxide dioxygenase | NADPH + 2 Nitric oxide + 2 O2 -> H+ + NADP+ + 2 Nitrate | cytosol | 1.14.12.17 | - | -
NORRDX: Nitric oxide reductase (rubredoxin) | 2 H+ + 2 Nitric oxide + 2 Rubredoxin reduced -> H2O + Nitrous oxide + 2 Rubredoxin oxidized | cytosol | - | (NZ_CP019962_1_2743 and NZ_CP019962_1_3994) or (NZ_CP019962_1_2743 and NZ_CP019962_1_420) | -
NTRIR3pp: Nitrite Reductase (Ubiquinole-8, periplasm) | 3 Ubiquinol-8 [cytosol] + 2 H+ [periplasm] + Nitrite [periplasm] -> 3 Ubiquinone-8 [cytosol] + 2 H2O [periplasm] + Ammonium [periplasm] | several | - | - | -